Estrogen metabolism in Homo sapiens (part 4 of 4)
Subsystem of ecModel_batch (SysBioChalmers/EnzymeConstrained_humanModels), a genome-scale metabolic model of Homo sapiens. It holds 653 reactions and 29 genes.

reaction | equation | compartment | EC | gene rule | PMID
HMR_2074No3: (No3) | 2.8935e-08 prot_P09211 [extracellular] + pmet_HMR_2074 [endoplasmic reticulum] → estrone-2,3-quinone [endoplasmic reticulum] + GSH [endoplasmic reticulum] | several | - | GSTP1 | -
HMR_2074No4: (No4) | 2.8935e-08 prot_Q99735 [extracellular] + pmet_HMR_2074 [endoplasmic reticulum] → estrone-2,3-quinone [endoplasmic reticulum] + GSH [endoplasmic reticulum] | several | - | MGST2 | -
HMR_2074No5: (No5) | 2.8935e-08 prot_O43708 [extracellular] + pmet_HMR_2074 [endoplasmic reticulum] → estrone-2,3-quinone [endoplasmic reticulum] + GSH [endoplasmic reticulum] | several | - | GSTZ1 | -
HMR_2074No6: (No6) | 2.8935e-08 prot_O14880 [extracellular] + pmet_HMR_2074 [endoplasmic reticulum] → estrone-2,3-quinone [endoplasmic reticulum] + GSH [endoplasmic reticulum] | several | - | MGST3 | -
HMR_2074No7: (No7) | 2.8935e-08 prot_P78417 [extracellular] + pmet_HMR_2074 [endoplasmic reticulum] → estrone-2,3-quinone [endoplasmic reticulum] + GSH [endoplasmic reticulum] | several | - | GSTO1 | -
HMR_2074No8: (No8) | 2.8935e-08 prot_O15217 [extracellular] + pmet_HMR_2074 [endoplasmic reticulum] → estrone-2,3-quinone [endoplasmic reticulum] + GSH [endoplasmic reticulum] | several | - | GSTA4 | -
HMR_2074No9: (No9) | 2.8935e-08 prot_Q9Y2Q3 [extracellular] + pmet_HMR_2074 [endoplasmic reticulum] → estrone-2,3-quinone [endoplasmic reticulum] + GSH [endoplasmic reticulum] | several | - | GSTK1 | -
HMR_2074_REVNo2: (reversible) (No2) | 2.0276e-07 prot_Q9H4Y5 [extracellular] + pmet_HMR_2074_REV [endoplasmic reticulum] → 2-hydroxyestrone-4-S-glutathione [endoplasmic reticulum] | several | - | GSTO2 | -
HMR_2074_REVNo3: (reversible) (No3) | 2.0276e-07 prot_P09211 [extracellular] + pmet_HMR_2074_REV [endoplasmic reticulum] → 2-hydroxyestrone-4-S-glutathione [endoplasmic reticulum] | several | - | GSTP1 | -
HMR_2074_REVNo4: (reversible) (No4) | 2.0276e-07 prot_Q99735 [extracellular] + pmet_HMR_2074_REV [endoplasmic reticulum] → 2-hydroxyestrone-4-S-glutathione [endoplasmic reticulum] | several | - | MGST2 | -
HMR_2074_REVNo5: (reversible) (No5) | 2.0276e-07 prot_O43708 [extracellular] + pmet_HMR_2074_REV [endoplasmic reticulum] → 2-hydroxyestrone-4-S-glutathione [endoplasmic reticulum] | several | - | GSTZ1 | -
HMR_2074_REVNo6: (reversible) (No6) | 2.0276e-07 prot_O14880 [extracellular] + pmet_HMR_2074_REV [endoplasmic reticulum] → 2-hydroxyestrone-4-S-glutathione [endoplasmic reticulum] | several | - | MGST3 | -
HMR_2074_REVNo7: (reversible) (No7) | 2.0276e-07 prot_P78417 [extracellular] + pmet_HMR_2074_REV [endoplasmic reticulum] → 2-hydroxyestrone-4-S-glutathione [endoplasmic reticulum] | several | - | GSTO1 | -
HMR_2074_REVNo8: (reversible) (No8) | 2.0276e-07 prot_O15217 [extracellular] + pmet_HMR_2074_REV [endoplasmic reticulum] → 2-hydroxyestrone-4-S-glutathione [endoplasmic reticulum] | several | - | GSTA4 | -
HMR_2074_REVNo9: (reversible) (No9) | 2.0276e-07 prot_Q9Y2Q3 [extracellular] + pmet_HMR_2074_REV [endoplasmic reticulum] → 2-hydroxyestrone-4-S-glutathione [endoplasmic reticulum] | several | - | GSTK1 | -
HMR_2070No2: (No2) | 2.8935e-08 prot_Q9H4Y5 [extracellular] + pmet_HMR_2070 [endoplasmic reticulum] → estrone-2,3-quinone [endoplasmic reticulum] + GSH [endoplasmic reticulum] | several | - | GSTO2 | -
HMR_2070No3: (No3) | 2.8935e-08 prot_P09211 [extracellular] + pmet_HMR_2070 [endoplasmic reticulum] → estrone-2,3-quinone [endoplasmic reticulum] + GSH [endoplasmic reticulum] | several | - | GSTP1 | -
HMR_2070No4: (No4) | 2.8935e-08 prot_Q99735 [extracellular] + pmet_HMR_2070 [endoplasmic reticulum] → estrone-2,3-quinone [endoplasmic reticulum] + GSH [endoplasmic reticulum] | several | - | MGST2 | -
HMR_2070No5: (No5) | 2.8935e-08 prot_O43708 [extracellular] + pmet_HMR_2070 [endoplasmic reticulum] → estrone-2,3-quinone [endoplasmic reticulum] + GSH [endoplasmic reticulum] | several | - | GSTZ1 | -
HMR_2070No6: (No6) | 2.8935e-08 prot_O14880 [extracellular] + pmet_HMR_2070 [endoplasmic reticulum] → estrone-2,3-quinone [endoplasmic reticulum] + GSH [endoplasmic reticulum] | several | - | MGST3 | -
HMR_2070No7: (No7) | 2.8935e-08 prot_P78417 [extracellular] + pmet_HMR_2070 [endoplasmic reticulum] → estrone-2,3-quinone [endoplasmic reticulum] + GSH [endoplasmic reticulum] | several | - | GSTO1 | -
HMR_2070No8: (No8) | 2.8935e-08 prot_O15217 [extracellular] + pmet_HMR_2070 [endoplasmic reticulum] → estrone-2,3-quinone [endoplasmic reticulum] + GSH [endoplasmic reticulum] | several | - | GSTA4 | -
HMR_2070No9: (No9) | 2.8935e-08 prot_Q9Y2Q3 [extracellular] + pmet_HMR_2070 [endoplasmic reticulum] → estrone-2,3-quinone [endoplasmic reticulum] + GSH [endoplasmic reticulum] | several | - | GSTK1 | -
arm_HMR_2071: (arm) | 2-hydroxyestrone-1-S-glutathione → pmet_HMR_2071 | peroxisome | - | MGST1 or GSTO2 or GSTP1 or MGST2 or GSTZ1 or MGST3 or GSTO1 or GSTA4 or GSTK1 | -
HMR_2071No1: (No1) | 2.8935e-08 prot_P10620 [extracellular] + pmet_HMR_2071 [peroxisome] → estrone-2,3-quinone [peroxisome] + GSH [peroxisome] | several | - | MGST1 | -
arm_HMR_2071_REV: (reversible) (arm) | estrone-2,3-quinone + GSH → pmet_HMR_2071_REV | peroxisome | - | MGST1 or GSTO2 or GSTP1 or MGST2 or GSTZ1 or MGST3 or GSTO1 or GSTA4 or GSTK1 | -
HMR_2071_REVNo1: (reversible) (No1) | 2.0276e-07 prot_P10620 [extracellular] + pmet_HMR_2071_REV [peroxisome] → 2-hydroxyestrone-1-S-glutathione [peroxisome] | several | - | MGST1 | -
HMR_2071_REVNo2: (reversible) (No2) | 2.0276e-07 prot_Q9H4Y5 [extracellular] + pmet_HMR_2071_REV [peroxisome] → 2-hydroxyestrone-1-S-glutathione [peroxisome] | several | - | GSTO2 | -
HMR_2071_REVNo3: (reversible) (No3) | 2.0276e-07 prot_P09211 [extracellular] + pmet_HMR_2071_REV [peroxisome] → 2-hydroxyestrone-1-S-glutathione [peroxisome] | several | - | GSTP1 | -
HMR_2071_REVNo4: (reversible) (No4) | 2.0276e-07 prot_Q99735 [extracellular] + pmet_HMR_2071_REV [peroxisome] → 2-hydroxyestrone-1-S-glutathione [peroxisome] | several | - | MGST2 | -
HMR_2071_REVNo5: (reversible) (No5) | 2.0276e-07 prot_O43708 [extracellular] + pmet_HMR_2071_REV [peroxisome] → 2-hydroxyestrone-1-S-glutathione [peroxisome] | several | - | GSTZ1 | -
HMR_2071_REVNo6: (reversible) (No6) | 2.0276e-07 prot_O14880 [extracellular] + pmet_HMR_2071_REV [peroxisome] → 2-hydroxyestrone-1-S-glutathione [peroxisome] | several | - | MGST3 | -
HMR_2071_REVNo7: (reversible) (No7) | 2.0276e-07 prot_P78417 [extracellular] + pmet_HMR_2071_REV [peroxisome] → 2-hydroxyestrone-1-S-glutathione [peroxisome] | several | - | GSTO1 | -
HMR_2071_REVNo8: (reversible) (No8) | 2.0276e-07 prot_O15217 [extracellular] + pmet_HMR_2071_REV [peroxisome] → 2-hydroxyestrone-1-S-glutathione [peroxisome] | several | - | GSTA4 | -
HMR_2071_REVNo9: (reversible) (No9) | 2.0276e-07 prot_Q9Y2Q3 [extracellular] + pmet_HMR_2071_REV [peroxisome] → 2-hydroxyestrone-1-S-glutathione [peroxisome] | several | - | GSTK1 | -
arm_HMR_2075_REV: (reversible) (arm) | estrone-2,3-quinone + GSH → pmet_HMR_2075_REV | peroxisome | - | MGST1 or GSTO2 or GSTP1 or MGST2 or GSTZ1 or MGST3 or GSTO1 or GSTA4 or GSTK1 | -
HMR_2075_REVNo1: (reversible) (No1) | 2.0276e-07 prot_P10620 [extracellular] + pmet_HMR_2075_REV [peroxisome] → 2-hydroxyestrone-4-S-glutathione [peroxisome] | several | - | MGST1 | -
arm_HMR_2075: (arm) | 2-hydroxyestrone-4-S-glutathione → pmet_HMR_2075 | peroxisome | - | MGST1 or GSTO2 or GSTP1 or MGST2 or GSTZ1 or MGST3 or GSTO1 or GSTA4 or GSTK1 | -
HMR_2075No1: (No1) | 2.8935e-08 prot_P10620 [extracellular] + pmet_HMR_2075 [peroxisome] → estrone-2,3-quinone [peroxisome] + GSH [peroxisome] | several | - | MGST1 | -
arm_HMR_2098: (arm) | 17beta-estradiol-3,4-quinone + GSH → pmet_HMR_2098 | peroxisome | - | MGST1 or GSTO2 or GSTP1 or MGST2 or GSTZ1 or MGST3 or GSTO1 or GSTA4 or GSTK1 | -
HMR_2098No1: (No1) | 2.0276e-07 prot_P10620 [extracellular] + pmet_HMR_2098 [peroxisome] → 4-hydroxy-17beta-estradiol-2-S-glutathione [peroxisome] | several | - | MGST1 | -
arm_HMR_2098_REV: (reversible) (arm) | 4-hydroxy-17beta-estradiol-2-S-glutathione → pmet_HMR_2098_REV | peroxisome | - | MGST1 or GSTO2 or GSTP1 or MGST2 or GSTZ1 or MGST3 or GSTO1 or GSTA4 or GSTK1 | -
HMR_2098_REVNo1: (reversible) (No1) | 2.8935e-08 prot_P10620 [extracellular] + pmet_HMR_2098_REV [peroxisome] → 17beta-estradiol-3,4-quinone [peroxisome] + GSH [peroxisome] | several | - | MGST1 | -
arm_HMR_2109: (arm) | 17beta-estradiol-2,3-quinone + GSH → pmet_HMR_2109 | peroxisome | - | MGST1 or GSTO2 or GSTP1 or MGST2 or GSTZ1 or MGST3 or GSTO1 or GSTA4 or GSTK1 | -
HMR_2109No1: (No1) | 2.0276e-07 prot_P10620 [extracellular] + pmet_HMR_2109 [peroxisome] → 2-hydroxy-17beta-estradiol-4-S-glutathione [peroxisome] | several | - | MGST1 | -
arm_HMR_2109_REV: (reversible) (arm) | 2-hydroxy-17beta-estradiol-4-S-glutathione → pmet_HMR_2109_REV | peroxisome | - | MGST1 or GSTO2 or GSTP1 or MGST2 or GSTZ1 or MGST3 or GSTO1 or GSTA4 or GSTK1 | -
HMR_2109_REVNo1: (reversible) (No1) | 2.8935e-08 prot_P10620 [extracellular] + pmet_HMR_2109_REV [peroxisome] → 17beta-estradiol-2,3-quinone [peroxisome] + GSH [peroxisome] | several | - | MGST1 | -
arm_HMR_2113: (arm) | 17beta-estradiol-2,3-quinone + GSH → pmet_HMR_2113 | peroxisome | - | MGST1 or GSTO2 or GSTP1 or MGST2 or GSTZ1 or MGST3 or GSTO1 or GSTA4 or GSTK1 | -
HMR_2113No1: (No1) | 2.0276e-07 prot_P10620 [extracellular] + pmet_HMR_2113 [peroxisome] → 2-hydroxy-17beta-estradiol-1-S-glutathione [peroxisome] | several | - | MGST1 | -
arm_HMR_2113_REV: (reversible) (arm) | 2-hydroxy-17beta-estradiol-1-S-glutathione → pmet_HMR_2113_REV | peroxisome | - | MGST1 or GSTO2 or GSTP1 or MGST2 or GSTZ1 or MGST3 or GSTO1 or GSTA4 or GSTK1 | -
HMR_2113_REVNo1: (reversible) (No1) | 2.8935e-08 prot_P10620 [extracellular] + pmet_HMR_2113_REV [peroxisome] → 17beta-estradiol-2,3-quinone [peroxisome] + GSH [peroxisome] | several | - | MGST1 | -
arm_HMR_2086_REV: (reversible) (arm) | estrone-3,4-quinone + GSH → pmet_HMR_2086_REV | peroxisome | - | MGST1 or GSTO2 or GSTP1 or MGST2 or GSTZ1 or MGST3 or GSTO1 or GSTA4 or GSTK1 | -
HMR_2086_REVNo1: (reversible) (No1) | 2.0276e-07 prot_P10620 [extracellular] + pmet_HMR_2086_REV [peroxisome] → 4-hydroxyestrone-2-S-glutathione [peroxisome] | several | - | MGST1 | -
arm_HMR_2086: (arm) | 4-hydroxyestrone-2-S-glutathione → pmet_HMR_2086 | peroxisome | - | MGST1 or GSTO2 or GSTP1 or MGST2 or GSTZ1 or MGST3 or GSTO1 or GSTA4 or GSTK1 | -
HMR_2086No1: (No1) | 2.8935e-08 prot_P10620 [extracellular] + pmet_HMR_2086 [peroxisome] → estrone-3,4-quinone [peroxisome] + GSH [peroxisome] | several | - | MGST1 | -
HMR_2086No2: (No2) | 2.8935e-08 prot_Q9H4Y5 [extracellular] + pmet_HMR_2086 [peroxisome] → estrone-3,4-quinone [peroxisome] + GSH [peroxisome] | several | - | GSTO2 | -
HMR_2086No3: (No3) | 2.8935e-08 prot_P09211 [extracellular] + pmet_HMR_2086 [peroxisome] → estrone-3,4-quinone [peroxisome] + GSH [peroxisome] | several | - | GSTP1 | -
HMR_2086No4: (No4) | 2.8935e-08 prot_Q99735 [extracellular] + pmet_HMR_2086 [peroxisome] → estrone-3,4-quinone [peroxisome] + GSH [peroxisome] | several | - | MGST2 | -
HMR_2086No5: (No5) | 2.8935e-08 prot_O43708 [extracellular] + pmet_HMR_2086 [peroxisome] → estrone-3,4-quinone [peroxisome] + GSH [peroxisome] | several | - | GSTZ1 | -
HMR_2086No6: (No6) | 2.8935e-08 prot_O14880 [extracellular] + pmet_HMR_2086 [peroxisome] → estrone-3,4-quinone [peroxisome] + GSH [peroxisome] | several | - | MGST3 | -
HMR_2086No7: (No7) | 2.8935e-08 prot_P78417 [extracellular] + pmet_HMR_2086 [peroxisome] → estrone-3,4-quinone [peroxisome] + GSH [peroxisome] | several | - | GSTO1 | -
HMR_2086No8: (No8) | 2.8935e-08 prot_O15217 [extracellular] + pmet_HMR_2086 [peroxisome] → estrone-3,4-quinone [peroxisome] + GSH [peroxisome] | several | - | GSTA4 | -
HMR_2086No9: (No9) | 2.8935e-08 prot_Q9Y2Q3 [extracellular] + pmet_HMR_2086 [peroxisome] → estrone-3,4-quinone [peroxisome] + GSH [peroxisome] | several | - | GSTK1 | -
HMR_2086_REVNo2: (reversible) (No2) | 2.0276e-07 prot_Q9H4Y5 [extracellular] + pmet_HMR_2086_REV [peroxisome] → 4-hydroxyestrone-2-S-glutathione [peroxisome] | several | - | GSTO2 | -
HMR_2086_REVNo3: (reversible) (No3) | 2.0276e-07 prot_P09211 [extracellular] + pmet_HMR_2086_REV [peroxisome] → 4-hydroxyestrone-2-S-glutathione [peroxisome] | several | - | GSTP1 | -
HMR_2086_REVNo4: (reversible) (No4) | 2.0276e-07 prot_Q99735 [extracellular] + pmet_HMR_2086_REV [peroxisome] → 4-hydroxyestrone-2-S-glutathione [peroxisome] | several | - | MGST2 | -
HMR_2086_REVNo5: (reversible) (No5) | 2.0276e-07 prot_O43708 [extracellular] + pmet_HMR_2086_REV [peroxisome] → 4-hydroxyestrone-2-S-glutathione [peroxisome] | several | - | GSTZ1 | -
HMR_2086_REVNo6: (reversible) (No6) | 2.0276e-07 prot_O14880 [extracellular] + pmet_HMR_2086_REV [peroxisome] → 4-hydroxyestrone-2-S-glutathione [peroxisome] | several | - | MGST3 | -
HMR_2086_REVNo7: (reversible) (No7) | 2.0276e-07 prot_P78417 [extracellular] + pmet_HMR_2086_REV [peroxisome] → 4-hydroxyestrone-2-S-glutathione [peroxisome] | several | - | GSTO1 | -
HMR_2086_REVNo8: (reversible) (No8) | 2.0276e-07 prot_O15217 [extracellular] + pmet_HMR_2086_REV [peroxisome] → 4-hydroxyestrone-2-S-glutathione [peroxisome] | several | - | GSTA4 | -
HMR_2086_REVNo9: (reversible) (No9) | 2.0276e-07 prot_Q9Y2Q3 [extracellular] + pmet_HMR_2086_REV [peroxisome] → 4-hydroxyestrone-2-S-glutathione [peroxisome] | several | - | GSTK1 | -
HMR_2113_REVNo2: (reversible) (No2) | 2.8935e-08 prot_Q9H4Y5 [extracellular] + pmet_HMR_2113_REV [peroxisome] → 17beta-estradiol-2,3-quinone [peroxisome] + GSH [peroxisome] | several | - | GSTO2 | -
HMR_2113_REVNo3: (reversible) (No3) | 2.8935e-08 prot_P09211 [extracellular] + pmet_HMR_2113_REV [peroxisome] → 17beta-estradiol-2,3-quinone [peroxisome] + GSH [peroxisome] | several | - | GSTP1 | -
HMR_2113_REVNo4: (reversible) (No4) | 2.8935e-08 prot_Q99735 [extracellular] + pmet_HMR_2113_REV [peroxisome] → 17beta-estradiol-2,3-quinone [peroxisome] + GSH [peroxisome] | several | - | MGST2 | -
HMR_2113_REVNo5: (reversible) (No5) | 2.8935e-08 prot_O43708 [extracellular] + pmet_HMR_2113_REV [peroxisome] → 17beta-estradiol-2,3-quinone [peroxisome] + GSH [peroxisome] | several | - | GSTZ1 | -
HMR_2113_REVNo6: (reversible) (No6) | 2.8935e-08 prot_O14880 [extracellular] + pmet_HMR_2113_REV [peroxisome] → 17beta-estradiol-2,3-quinone [peroxisome] + GSH [peroxisome] | several | - | MGST3 | -
HMR_2113_REVNo7: (reversible) (No7) | 2.8935e-08 prot_P78417 [extracellular] + pmet_HMR_2113_REV [peroxisome] → 17beta-estradiol-2,3-quinone [peroxisome] + GSH [peroxisome] | several | - | GSTO1 | -
HMR_2113_REVNo8: (reversible) (No8) | 2.8935e-08 prot_O15217 [extracellular] + pmet_HMR_2113_REV [peroxisome] → 17beta-estradiol-2,3-quinone [peroxisome] + GSH [peroxisome] | several | - | GSTA4 | -
HMR_2113_REVNo9: (reversible) (No9) | 2.8935e-08 prot_Q9Y2Q3 [extracellular] + pmet_HMR_2113_REV [peroxisome] → 17beta-estradiol-2,3-quinone [peroxisome] + GSH [peroxisome] | several | - | GSTK1 | -
HMR_2113No2: (No2) | 2.0276e-07 prot_Q9H4Y5 [extracellular] + pmet_HMR_2113 [peroxisome] → 2-hydroxy-17beta-estradiol-1-S-glutathione [peroxisome] | several | - | GSTO2 | -
HMR_2113No3: (No3) | 2.0276e-07 prot_P09211 [extracellular] + pmet_HMR_2113 [peroxisome] → 2-hydroxy-17beta-estradiol-1-S-glutathione [peroxisome] | several | - | GSTP1 | -
HMR_2113No4: (No4) | 2.0276e-07 prot_Q99735 [extracellular] + pmet_HMR_2113 [peroxisome] → 2-hydroxy-17beta-estradiol-1-S-glutathione [peroxisome] | several | - | MGST2 | -
HMR_2113No5: (No5) | 2.0276e-07 prot_O43708 [extracellular] + pmet_HMR_2113 [peroxisome] → 2-hydroxy-17beta-estradiol-1-S-glutathione [peroxisome] | several | - | GSTZ1 | -
HMR_2113No6: (No6) | 2.0276e-07 prot_O14880 [extracellular] + pmet_HMR_2113 [peroxisome] → 2-hydroxy-17beta-estradiol-1-S-glutathione [peroxisome] | several | - | MGST3 | -
HMR_2113No7: (No7) | 2.0276e-07 prot_P78417 [extracellular] + pmet_HMR_2113 [peroxisome] → 2-hydroxy-17beta-estradiol-1-S-glutathione [peroxisome] | several | - | GSTO1 | -
HMR_2113No8: (No8) | 2.0276e-07 prot_O15217 [extracellular] + pmet_HMR_2113 [peroxisome] → 2-hydroxy-17beta-estradiol-1-S-glutathione [peroxisome] | several | - | GSTA4 | -
HMR_2113No9: (No9) | 2.0276e-07 prot_Q9Y2Q3 [extracellular] + pmet_HMR_2113 [peroxisome] → 2-hydroxy-17beta-estradiol-1-S-glutathione [peroxisome] | several | - | GSTK1 | -
HMR_2109_REVNo2: (reversible) (No2) | 2.8935e-08 prot_Q9H4Y5 [extracellular] + pmet_HMR_2109_REV [peroxisome] → 17beta-estradiol-2,3-quinone [peroxisome] + GSH [peroxisome] | several | - | GSTO2 | -
HMR_2109_REVNo3: (reversible) (No3) | 2.8935e-08 prot_P09211 [extracellular] + pmet_HMR_2109_REV [peroxisome] → 17beta-estradiol-2,3-quinone [peroxisome] + GSH [peroxisome] | several | - | GSTP1 | -
HMR_2109_REVNo4: (reversible) (No4) | 2.8935e-08 prot_Q99735 [extracellular] + pmet_HMR_2109_REV [peroxisome] → 17beta-estradiol-2,3-quinone [peroxisome] + GSH [peroxisome] | several | - | MGST2 | -
HMR_2109_REVNo5: (reversible) (No5) | 2.8935e-08 prot_O43708 [extracellular] + pmet_HMR_2109_REV [peroxisome] → 17beta-estradiol-2,3-quinone [peroxisome] + GSH [peroxisome] | several | - | GSTZ1 | -
HMR_2109_REVNo6: (reversible) (No6) | 2.8935e-08 prot_O14880 [extracellular] + pmet_HMR_2109_REV [peroxisome] → 17beta-estradiol-2,3-quinone [peroxisome] + GSH [peroxisome] | several | - | MGST3 | -
HMR_2109_REVNo7: (reversible) (No7) | 2.8935e-08 prot_P78417 [extracellular] + pmet_HMR_2109_REV [peroxisome] → 17beta-estradiol-2,3-quinone [peroxisome] + GSH [peroxisome] | several | - | GSTO1 | -
HMR_2109_REVNo8: (reversible) (No8) | 2.8935e-08 prot_O15217 [extracellular] + pmet_HMR_2109_REV [peroxisome] → 17beta-estradiol-2,3-quinone [peroxisome] + GSH [peroxisome] | several | - | GSTA4 | -
HMR_2109_REVNo9: (reversible) (No9) | 2.8935e-08 prot_Q9Y2Q3 [extracellular] + pmet_HMR_2109_REV [peroxisome] → 17beta-estradiol-2,3-quinone [peroxisome] + GSH [peroxisome] | several | - | GSTK1 | -
HMR_2109No2: (No2) | 2.0276e-07 prot_Q9H4Y5 [extracellular] + pmet_HMR_2109 [peroxisome] → 2-hydroxy-17beta-estradiol-4-S-glutathione [peroxisome] | several | - | GSTO2 | -
HMR_2109No3: (No3) | 2.0276e-07 prot_P09211 [extracellular] + pmet_HMR_2109 [peroxisome] → 2-hydroxy-17beta-estradiol-4-S-glutathione [peroxisome] | several | - | GSTP1 | -
HMR_2109No4: (No4) | 2.0276e-07 prot_Q99735 [extracellular] + pmet_HMR_2109 [peroxisome] → 2-hydroxy-17beta-estradiol-4-S-glutathione [peroxisome] | several | - | MGST2 | -
HMR_2109No5: (No5) | 2.0276e-07 prot_O43708 [extracellular] + pmet_HMR_2109 [peroxisome] → 2-hydroxy-17beta-estradiol-4-S-glutathione [peroxisome] | several | - | GSTZ1 | -
HMR_2109No6: (No6) | 2.0276e-07 prot_O14880 [extracellular] + pmet_HMR_2109 [peroxisome] → 2-hydroxy-17beta-estradiol-4-S-glutathione [peroxisome] | several | - | MGST3 | -
HMR_2109No7: (No7) | 2.0276e-07 prot_P78417 [extracellular] + pmet_HMR_2109 [peroxisome] → 2-hydroxy-17beta-estradiol-4-S-glutathione [peroxisome] | several | - | GSTO1 | -
HMR_2109No8: (No8) | 2.0276e-07 prot_O15217 [extracellular] + pmet_HMR_2109 [peroxisome] → 2-hydroxy-17beta-estradiol-4-S-glutathione [peroxisome] | several | - | GSTA4 | -
HMR_2109No9: (No9) | 2.0276e-07 prot_Q9Y2Q3 [extracellular] + pmet_HMR_2109 [peroxisome] → 2-hydroxy-17beta-estradiol-4-S-glutathione [peroxisome] | several | - | GSTK1 | -
HMR_2098_REVNo2: (reversible) (No2) | 2.8935e-08 prot_Q9H4Y5 [extracellular] + pmet_HMR_2098_REV [peroxisome] → 17beta-estradiol-3,4-quinone [peroxisome] + GSH [peroxisome] | several | - | GSTO2 | -
HMR_2098_REVNo3: (reversible) (No3) | 2.8935e-08 prot_P09211 [extracellular] + pmet_HMR_2098_REV [peroxisome] → 17beta-estradiol-3,4-quinone [peroxisome] + GSH [peroxisome] | several | - | GSTP1 | -
HMR_2098_REVNo4: (reversible) (No4) | 2.8935e-08 prot_Q99735 [extracellular] + pmet_HMR_2098_REV [peroxisome] → 17beta-estradiol-3,4-quinone [peroxisome] + GSH [peroxisome] | several | - | MGST2 | -
HMR_2098_REVNo5: (reversible) (No5) | 2.8935e-08 prot_O43708 [extracellular] + pmet_HMR_2098_REV [peroxisome] → 17beta-estradiol-3,4-quinone [peroxisome] + GSH [peroxisome] | several | - | GSTZ1 | -
HMR_2098_REVNo6: (reversible) (No6) | 2.8935e-08 prot_O14880 [extracellular] + pmet_HMR_2098_REV [peroxisome] → 17beta-estradiol-3,4-quinone [peroxisome] + GSH [peroxisome] | several | - | MGST3 | -
HMR_2098_REVNo7: (reversible) (No7) | 2.8935e-08 prot_P78417 [extracellular] + pmet_HMR_2098_REV [peroxisome] → 17beta-estradiol-3,4-quinone [peroxisome] + GSH [peroxisome] | several | - | GSTO1 | -
HMR_2098_REVNo8: (reversible) (No8) | 2.8935e-08 prot_O15217 [extracellular] + pmet_HMR_2098_REV [peroxisome] → 17beta-estradiol-3,4-quinone [peroxisome] + GSH [peroxisome] | several | - | GSTA4 | -
HMR_2098_REVNo9: (reversible) (No9) | 2.8935e-08 prot_Q9Y2Q3 [extracellular] + pmet_HMR_2098_REV [peroxisome] → 17beta-estradiol-3,4-quinone [peroxisome] + GSH [peroxisome] | several | - | GSTK1 | -
HMR_2098No2: (No2) | 2.0276e-07 prot_Q9H4Y5 [extracellular] + pmet_HMR_2098 [peroxisome] → 4-hydroxy-17beta-estradiol-2-S-glutathione [peroxisome] | several | - | GSTO2 | -
HMR_2098No3: (No3) | 2.0276e-07 prot_P09211 [extracellular] + pmet_HMR_2098 [peroxisome] → 4-hydroxy-17beta-estradiol-2-S-glutathione [peroxisome] | several | - | GSTP1 | -
HMR_2098No4: (No4) | 2.0276e-07 prot_Q99735 [extracellular] + pmet_HMR_2098 [peroxisome] → 4-hydroxy-17beta-estradiol-2-S-glutathione [peroxisome] | several | - | MGST2 | -
HMR_2098No5: (No5) | 2.0276e-07 prot_O43708 [extracellular] + pmet_HMR_2098 [peroxisome] → 4-hydroxy-17beta-estradiol-2-S-glutathione [peroxisome] | several | - | GSTZ1 | -
HMR_2098No6: (No6) | 2.0276e-07 prot_O14880 [extracellular] + pmet_HMR_2098 [peroxisome] → 4-hydroxy-17beta-estradiol-2-S-glutathione [peroxisome] | several | - | MGST3 | -
HMR_2098No7: (No7) | 2.0276e-07 prot_P78417 [extracellular] + pmet_HMR_2098 [peroxisome] → 4-hydroxy-17beta-estradiol-2-S-glutathione [peroxisome] | several | - | GSTO1 | -
HMR_2098No8: (No8) | 2.0276e-07 prot_O15217 [extracellular] + pmet_HMR_2098 [peroxisome] → 4-hydroxy-17beta-estradiol-2-S-glutathione [peroxisome] | several | - | GSTA4 | -
HMR_2098No9: (No9) | 2.0276e-07 prot_Q9Y2Q3 [extracellular] + pmet_HMR_2098 [peroxisome] → 4-hydroxy-17beta-estradiol-2-S-glutathione [peroxisome] | several | - | GSTK1 | -
HMR_2075No2: (No2) | 2.8935e-08 prot_Q9H4Y5 [extracellular] + pmet_HMR_2075 [peroxisome] → estrone-2,3-quinone [peroxisome] + GSH [peroxisome] | several | - | GSTO2 | -
HMR_2075No3: (No3) | 2.8935e-08 prot_P09211 [extracellular] + pmet_HMR_2075 [peroxisome] → estrone-2,3-quinone [peroxisome] + GSH [peroxisome] | several | - | GSTP1 | -
HMR_2075No4: (No4) | 2.8935e-08 prot_Q99735 [extracellular] + pmet_HMR_2075 [peroxisome] → estrone-2,3-quinone [peroxisome] + GSH [peroxisome] | several | - | MGST2 | -
HMR_2075No5: (No5) | 2.8935e-08 prot_O43708 [extracellular] + pmet_HMR_2075 [peroxisome] → estrone-2,3-quinone [peroxisome] + GSH [peroxisome] | several | - | GSTZ1 | -
HMR_2075No6: (No6) | 2.8935e-08 prot_O14880 [extracellular] + pmet_HMR_2075 [peroxisome] → estrone-2,3-quinone [peroxisome] + GSH [peroxisome] | several | - | MGST3 | -
HMR_2075No7: (No7) | 2.8935e-08 prot_P78417 [extracellular] + pmet_HMR_2075 [peroxisome] → estrone-2,3-quinone [peroxisome] + GSH [peroxisome] | several | - | GSTO1 | -
HMR_2075No8: (No8) | 2.8935e-08 prot_O15217 [extracellular] + pmet_HMR_2075 [peroxisome] → estrone-2,3-quinone [peroxisome] + GSH [peroxisome] | several | - | GSTA4 | -
HMR_2075No9: (No9) | 2.8935e-08 prot_Q9Y2Q3 [extracellular] + pmet_HMR_2075 [peroxisome] → estrone-2,3-quinone [peroxisome] + GSH [peroxisome] | several | - | GSTK1 | -
HMR_2075_REVNo2: (reversible) (No2) | 2.0276e-07 prot_Q9H4Y5 [extracellular] + pmet_HMR_2075_REV [peroxisome] → 2-hydroxyestrone-4-S-glutathione [peroxisome] | several | - | GSTO2 | -
HMR_2075_REVNo3: (reversible) (No3) | 2.0276e-07 prot_P09211 [extracellular] + pmet_HMR_2075_REV [peroxisome] → 2-hydroxyestrone-4-S-glutathione [peroxisome] | several | - | GSTP1 | -
HMR_2075_REVNo4: (reversible) (No4) | 2.0276e-07 prot_Q99735 [extracellular] + pmet_HMR_2075_REV [peroxisome] → 2-hydroxyestrone-4-S-glutathione [peroxisome] | several | - | MGST2 | -
HMR_2075_REVNo5: (reversible) (No5) | 2.0276e-07 prot_O43708 [extracellular] + pmet_HMR_2075_REV [peroxisome] → 2-hydroxyestrone-4-S-glutathione [peroxisome] | several | - | GSTZ1 | -
HMR_2075_REVNo6: (reversible) (No6) | 2.0276e-07 prot_O14880 [extracellular] + pmet_HMR_2075_REV [peroxisome] → 2-hydroxyestrone-4-S-glutathione [peroxisome] | several | - | MGST3 | -
HMR_2075_REVNo7: (reversible) (No7) | 2.0276e-07 prot_P78417 [extracellular] + pmet_HMR_2075_REV [peroxisome] → 2-hydroxyestrone-4-S-glutathione [peroxisome] | several | - | GSTO1 | -
HMR_2075_REVNo8: (reversible) (No8) | 2.0276e-07 prot_O15217 [extracellular] + pmet_HMR_2075_REV [peroxisome] → 2-hydroxyestrone-4-S-glutathione [peroxisome] | several | - | GSTA4 | -
HMR_2075_REVNo9: (reversible) (No9) | 2.0276e-07 prot_Q9Y2Q3 [extracellular] + pmet_HMR_2075_REV [peroxisome] → 2-hydroxyestrone-4-S-glutathione [peroxisome] | several | - | GSTK1 | -
HMR_2071No2: (No2) | 2.8935e-08 prot_Q9H4Y5 [extracellular] + pmet_HMR_2071 [peroxisome] → estrone-2,3-quinone [peroxisome] + GSH [peroxisome] | several | - | GSTO2 | -
HMR_2071No3: (No3) | 2.8935e-08 prot_P09211 [extracellular] + pmet_HMR_2071 [peroxisome] → estrone-2,3-quinone [peroxisome] + GSH [peroxisome] | several | - | GSTP1 | -
HMR_2071No4: (No4) | 2.8935e-08 prot_Q99735 [extracellular] + pmet_HMR_2071 [peroxisome] → estrone-2,3-quinone [peroxisome] + GSH [peroxisome] | several | - | MGST2 | -
HMR_2071No5: (No5) | 2.8935e-08 prot_O43708 [extracellular] + pmet_HMR_2071 [peroxisome] → estrone-2,3-quinone [peroxisome] + GSH [peroxisome] | several | - | GSTZ1 | -
HMR_2071No6: (No6) | 2.8935e-08 prot_O14880 [extracellular] + pmet_HMR_2071 [peroxisome] → estrone-2,3-quinone [peroxisome] + GSH [peroxisome] | several | - | MGST3 | -
HMR_2071No7: (No7) | 2.8935e-08 prot_P78417 [extracellular] + pmet_HMR_2071 [peroxisome] → estrone-2,3-quinone [peroxisome] + GSH [peroxisome] | several | - | GSTO1 | -
HMR_2071No8: (No8) | 2.8935e-08 prot_O15217 [extracellular] + pmet_HMR_2071 [peroxisome] → estrone-2,3-quinone [peroxisome] + GSH [peroxisome] | several | - | GSTA4 | -
HMR_2071No9: (No9) | 2.8935e-08 prot_Q9Y2Q3 [extracellular] + pmet_HMR_2071 [peroxisome] → estrone-2,3-quinone [peroxisome] + GSH [peroxisome] | several | - | GSTK1 | -
arm_HMR_2078: (arm) | 4-hydroxyestrone + H+ + H2O2 → pmet_HMR_2078 | endoplasmic reticulum | - | TPO or PRDX6 | -
HMR_2078No1: (No1) | 8.0283e-06 prot_P07202 [extracellular] + pmet_HMR_2078 [endoplasmic reticulum] → estrone-3,4-semiquinone [endoplasmic reticulum] + 2 H2O [endoplasmic reticulum] | several | - | TPO | -
arm_HMR_2078_REV: (reversible) (arm) | estrone-3,4-semiquinone + 2 H2O → pmet_HMR_2078_REV | endoplasmic reticulum | - | TPO or PRDX6 | -
HMR_2078_REVNo1: (reversible) (No1) | 8.0283e-06 prot_P07202 [extracellular] + pmet_HMR_2078_REV [endoplasmic reticulum] → 4-hydroxyestrone [endoplasmic reticulum] + H+ [endoplasmic reticulum] + H2O2 [endoplasmic reticulum] | several | - | TPO | -
HMR_2078_REVNo2: (reversible) (No2) | 1.3275e-08 prot_P30041 [extracellular] + pmet_HMR_2078_REV [endoplasmic reticulum] → 4-hydroxyestrone [endoplasmic reticulum] + H+ [endoplasmic reticulum] + H2O2 [endoplasmic reticulum] | several | - | PRDX6 | -
HMR_2078No2: (No2) | 2.9026e-07 prot_P30041 [extracellular] + pmet_HMR_2078 [endoplasmic reticulum] → estrone-3,4-semiquinone [endoplasmic reticulum] + 2 H2O [endoplasmic reticulum] | several | - | PRDX6 | -
arm_HMR_2089: (arm) | 17beta-estradiol-3,4-semiquinone + 2 H2O → pmet_HMR_2089 | lysosome | - | TPO or PRDX6 | -
HMR_2089No1: (No1) | 8.0283e-06 prot_P07202 [extracellular] + pmet_HMR_2089 [lysosome] → 4-hydroxy-17beta-estradiol [lysosome] + H2O2 [lysosome] | several | - | TPO | -
arm_HMR_2089_REV: (reversible) (arm) | 4-hydroxy-17beta-estradiol + H2O2 → pmet_HMR_2089_REV | lysosome | - | TPO or PRDX6 | -
HMR_2089_REVNo1: (reversible) (No1) | 8.0283e-06 prot_P07202 [extracellular] + pmet_HMR_2089_REV [lysosome] → 17beta-estradiol-3,4-semiquinone [lysosome] + 2 H2O [lysosome] | several | - | TPO | -
HMR_2089_REVNo2: (reversible) (No2) | 2.9026e-07 prot_P30041 [extracellular] + pmet_HMR_2089_REV [lysosome] → 17beta-estradiol-3,4-semiquinone [lysosome] + 2 H2O [lysosome] | several | - | PRDX6 | -
HMR_2089No2: (No2) | 1.3275e-08 prot_P30041 [extracellular] + pmet_HMR_2089 [lysosome] → 4-hydroxy-17beta-estradiol [lysosome] + H2O2 [lysosome] | several | - | PRDX6 | -
arm_HMR_2100: (arm) | 17beta-estradiol-2,3-semiquinone + 2 H2O → pmet_HMR_2100 | lysosome | - | TPO or PRDX6 | -
HMR_2100No1: (No1) | 8.0283e-06 prot_P07202 [extracellular] + pmet_HMR_2100 [lysosome] → 2-hydroxyestradiol-17beta [lysosome] + H+ [lysosome] + H2O2 [lysosome] | several | - | TPO | -
arm_HMR_2100_REV: (reversible) (arm) | 2-hydroxyestradiol-17beta + H+ + H2O2 → pmet_HMR_2100_REV | lysosome | - | TPO or PRDX6 | -
HMR_2100_REVNo1: (reversible) (No1) | 8.0283e-06 prot_P07202 [extracellular] + pmet_HMR_2100_REV [lysosome] → 17beta-estradiol-2,3-semiquinone [lysosome] + 2 H2O [lysosome] | several | - | TPO | -
HMR_2100_REVNo2: (reversible) (No2) | 2.9026e-07 prot_P30041 [extracellular] + pmet_HMR_2100_REV [lysosome] → 17beta-estradiol-2,3-semiquinone [lysosome] + 2 H2O [lysosome] | several | - | PRDX6 | -
HMR_2100No2: (No2) | 1.3275e-08 prot_P30041 [extracellular] + pmet_HMR_2100 [lysosome] → 2-hydroxyestradiol-17beta [lysosome] + H+ [lysosome] + H2O2 [lysosome] | several | - | PRDX6 | -